Threonine and Homoserine Biosynthesis in Rhodopseudomonas palustris CGA009
Subsystem of Rhodopseudomonas palustris CGA009 SEED model (ModelSEED/ProjectNotebooks), a genome-scale metabolic model of Rhodopseudomonas palustris CGA009. It holds 4 reactions and 4 genes.

1. L-Homoserine:NAD+ oxidoreductase (rxn01301), EC 1.1.1.3
   NAD + L-Homoserine <=> NADH + H+ + L-Aspartate4-semialdehyde  (cytosol)
   Genes: peg.2489

2. O-Phospho-L-homoserine phospho-lyase (adding water) (rxn01069), EC 4.2.3.1
   H2O + O-Phospho-L-homoserine => Phosphate + H+ + L-Threonine  (cytosol)
   Genes: peg.836

3. ATP:L-aspartate 4-phosphotransferase (rxn00337), EC 2.7.2.4
   ATP + L-Aspartate + H+ <=> ADP + 4-Phospho-L-aspartate  (cytosol)
   Genes: peg.601

4. L-Aspartate-4-semialdehyde:NADP+ oxidoreductase (phosphorylating) (rxn01643), EC 1.2.1.11
   NADPH + 4-Phospho-L-aspartate => NADP + Phosphate + L-Aspartate4-semialdehyde  (cytosol)
   Genes: peg.227